Porphyrin and chlorophyll metabolism in Ruminococcus champanellensis (metagenomic species pangenome msp_0367)
Subsystem of Gut microbiome atlas model msp_0367, a genome-scale metabolic model of Ruminococcus champanellensis (metagenomic species pangenome msp_0367). It holds 21 reactions.
The model file names no subsystems; reactions are grouped by the subsystem or pathway that their identifiers have in BiGG, VMH, KEGG or MetaCyc, so a group may be only a fragment of its pathway.

1. 5-Aminolevulinate hydro-lyase(adding 5-aminolevulinate and (rxn00029), EC 4.2.1.24
   2 5-Aminolevulinate => 2 H2O + H+ + Porphobilinogen  (cytosol)

2. Porphobilinogen ammonia-lyase (polymerizing) (rxn00060), EC 2.5.1.61, 4.3.1.8
   H2O + 4 Porphobilinogen => 4 NH3 + Hydroxymethylbilane  (cytosol)

3. Hydroxymethylbilane hydro-lyase(cyclizing) (rxn02264), EC 4.2.1.75
   Hydroxymethylbilane <=> H2O + UroporphyrinogenIII  (cytosol)

4. (S)-4-Amino-5-oxopentanoate 4,5-aminomutase (rxn01629), EC 5.4.3.8
   5-Aminolevulinate <=> L-Glutamate1-semialdehyde  (cytosol)

5. L-glutamate-semialdehyde: NADP+ (rxn06591), EC 1.2.1.70
   NADPH + H+ + L-Glutamyl-tRNA-Glu <=> NADP + L-Glutamate1-semialdehyde + tRNA-Glu  (cytosol)

6. L-Glutamate:tRNA(Glu) ligase (AMP-forming) (rxn06937), EC 6.1.1.17, 6.1.1.24
   ATP + L-Glutamate + H+ + tRNA-Glu => PPi + AMP + L-Glutamyl-tRNA-Glu  (cytosol)

7. alpha-ribazole 5-phosphate phosphatase (rxn03150), EC 3.1.3.73
   H2O + alpha-Ribazole 5'-phosphate => Phosphate + H+ + alpha-Ribazole  (cytosol)

8. Adenosylcobalamin 5'-phosphate synthase (rxn03538), EC 2.7.8.26
   alpha-Ribazole + Adenosylcobinamide-GDP <=> GMP + Calomide  (cytosol)

9. cob(I)alamin adenosyltransferase (rxn08194), EC 2.5.1.17
   ATP + Cbl <=> Calomide + Triphosphate  (cytosol)

10. ATP:cob(I)yrinic acid-a,c-diamide Cobeta-adenosyltransferase (rxn03535), EC 2.5.1.17
   Triphosphate + Adenosyl cobyrinate diamide => ATP + Cob(I)yrinate diamide  (cytosol)

11. ATP:cobinamide Cobeta-adenosyltransferase (rxn05029), EC 2.5.1.17
   Triphosphate + Adenosyl cobinamide => ATP + Cobinamide  (cytosol)

12. precorrin-6Y:NADP+ oxidoreductase (rxn03492), EC 1.3.1.54
   NADP + Precorrin 6B <=> NADPH + H+ + Precorrin 6A  (cytosol)

13. Adenosyl cobinamide kinase (rxn03536), EC 2.7.1.156
   ADP + H+ + Adenosyl cobinamide phosphate => ATP + Adenosyl cobinamide  (cytosol)

14. Adenosyl cobinamide phosphate guanyltransferase (rxn03537), EC 2.7.7.62
   GTP + H+ + Adenosyl cobinamide phosphate <=> PPi + Adenosylcobinamide-GDP  (cytosol)

15. precorrin-6A reductase (rxn04050), EC 1.3.1.54
   NADPH + H+ + Cobalt-precorrin 6 <=> NADP + Cobalt-precorrin 6B  (cytosol)

16. rxn04413, EC 2.7.1.156
   GDP + H+ + Adenosyl cobinamide phosphate => GTP + Adenosyl cobinamide  (cytosol)

17. coproporphyrinogen-III:S-adenosyl-L-methionine (rxn04704), EC 1.3.99.22
   2 S-Adenosyl-L-methionine + CoproporphyrinogenIII <=> 2 CO2 + 2 L-Methionine + ProtoporphyrinogenIX + 2 5'-Deoxyadenosine  (cytosol)

18. Protoporphyrinogen-IX:oxygen oxidoreductase (rxn02304), EC 1.3.3.4
   3 O2 + 2 ProtoporphyrinogenIX => 6 H2O + 2 Protoporphyrin  (cytosol)

19. Protoporphyrin ferro-lyase (rxn00224), EC 4.99.1.1
   Protoporphyrin + Fe2+ => Heme + 2 H+  (cytosol)

20. rxn06887, EC 6.3.5.9
   2 H2O + 2 ATP + 2 L-Glutamine + Hydrogenobyrinate <=> 2 ADP + 2 Phosphate + 2 L-Glutamate + 2 H+ + Hydrogenobyrinate diamide  (cytosol)

21. rxn06979, EC 6.3.1.-
   2 H2O + 2 ATP + 2 L-Glutamine + Cobyrinate <=> 2 ADP + 2 Phosphate + 2 L-Glutamate + 2 H+ + Cob(II)yrinate diamide  (cytosol)